One subsystem of filtered-Reactions.tbl (DriesClose/Validation-PaRMMoSaHN), a genome-scale metabolic model of an organism or community that the file does not name: 7 reactions and 3 genes.

1. L-Cysteine hydrogen-sulfide-lyase (deaminating; pyruvate-forming), EC 4.4.1.1, 4.2.1.15
   H2O + L-Cysteine => H+ + Pyruvate + NH3 + H2S  (cytosol)
   Genes: KDHFCO_00490 or KDHFCO_09215 or KDHFCO_11355

2. L-Cystine L-Cysteine-lyase (deaminating), EC 4.4.1.1, 4.2.1.15
   H2O + L-Cystine <=> Pyruvate + NH3 + Thiocysteine  (cytosol)
   Genes: KDHFCO_00490 or KDHFCO_09215 or KDHFCO_11355

3. Cystathionine L-homocysteine-lyase (deaminating), EC 4.4.1.13, 4.4.1.6, 4.4.1.8
   H2O + Cystathionine => Pyruvate + NH3 + Homocysteine  (cytosol)
   Genes: KDHFCO_00490 or KDHFCO_09215

4. Selenocystathionine L-homocysteine-lyase (deaminating), EC 4.4.1.13, 4.4.1.6, 4.4.1.8
   H2O + Selenocystathionine => Pyruvate + NH3 + Selenohomocysteine  (cytosol)
   Genes: KDHFCO_00490 or KDHFCO_09215

5. S-Alkyl-L-cysteine alkylthiol-lyase (deaminating), EC 4.4.1.13, 4.4.1.6, 4.4.1.8
   H2O + H+ + S-Alkyl-L-cysteine => Pyruvate + NH3 + Alkyl thiol  (cytosol)
   Genes: KDHFCO_00490 or KDHFCO_09215

6. RS-CH2-CH(NH3+)COO- thiol-lyase (deaminating), EC 4.4.1.13, 4.4.1.6, 4.4.1.8
   H2O + H+ + S-Aryl-L-cysteine => Pyruvate + NH3 + RSH  (cytosol)
   Genes: KDHFCO_00490 or KDHFCO_09215

7. L-cystathionine L-homocysteine-lyase (deaminating; pyruvate-forming), EC 4.4.1.13, 4.4.1.6, 4.4.1.8
   H2O + (2R)-2-azaniumyl-4-{[(2R)-2-azaniumyl-2-carboxylatoethyl]sulfanyl}butanoate => Pyruvate + NH3 + Homocysteine  (cytosol)
   Genes: KDHFCO_00490 or KDHFCO_09215

Subsystem: glucosinolate biosynthesis from hexahomomethionine